A KEGG organism pathway
Organism: Aeromonas encheleia (Prokaryotes > Bacteria > other Gammaproteobacteria > Aeromonas)
Derived from the reference map by orthology, which does not show that the pathway is active here.

[Reaction sequence 1]
1. Sulfate => Adenylyl sulfate. ATP + Sulfate <=> Diphosphate + Adenylyl sulfate (R00529, EC 2.7.7.4). Catalysed by sulfate adenylyltransferase subunit 1: cysN (NCTC12917_03540); sulfate adenylyltransferase subunit 2: cysD (NCTC12917_03541).
2. Adenylyl sulfate => 3'-Phosphoadenylyl sulfate. ATP + Adenylyl sulfate <=> ADP + 3'-Phosphoadenylyl sulfate (R00509, EC 2.7.1.25). Catalysed by adenylylsulfate kinase: cysC (NCTC12917_03538).
3. 3'-Phosphoadenylyl sulfate => Sulfite. Thioredoxin + 3'-Phosphoadenylyl sulfate <=> Thioredoxin disulfide + Sulfite + Adenosine 3',5'-bisphosphate (R02021, EC 1.8.4.8). Catalysed by phosphoadenosine phosphosulfate reductase: cysH (NCTC12917_00961).
4. Sulfite => Hydrogen sulfide. Hydrogen sulfide + 3 NADP+ + 3 H2O <=> Sulfite + 3 NADPH + 3 H+ (R00858, EC 1.8.1.2). Catalysed by sulfite reductase (NADPH) flavoprotein alpha-component: cysJ (NCTC12917_00963); sulfite reductase (NADPH) hemoprotein beta-component: cysI (NCTC12917_00962).

[Further reactions]
  Hydrogen sulfide => L-Cysteine. O-Acetyl-L-serine + Hydrogen sulfide <=> L-Cysteine + Acetate (R00897, EC 2.5.1.47). Catalysed by cysteine synthase: cysM_1 (NCTC12917_01361), cysK (NCTC12917_03047).
  Links Hydrogen sulfide and Sulfur. Hydrogen sulfide + NAD+ <=> Sulfur + NADH + H+ (R10419, EC 1.8.1.18). Catalysed by CoA-dependent NAD(P)H sulfur oxidoreductase: npr (NCTC12917_00200).
  Links Hydrogen sulfide and Sulfur. Hydrogen sulfide + NADP+ <=> Sulfur + NADPH + H+ (R10438, EC 1.8.1.18). Catalysed by CoA-dependent NAD(P)H sulfur oxidoreductase: npr.
  Links Tetrathionate and Thiosulfate. Tetrathionate + 2 e- <=> 2 Thiosulfate (R10150). Catalysed by tetrathionate reductase subunit A: ddhA (NCTC12917_03349); tetrathionate reductase subunit B: ddhB (NCTC12917_03351).

This pathway is Sulfur cycle - Aeromonas encheleia.
KEGG pathway ael01320
Class: Pathway map

[Modules complete in this genome]
  Cysteine biosynthesis, serine => cysteine (M00021)
  Assimilatory sulfate reduction, sulfate => H2S (M00176)
  Sulfur reduction, sulfur => sulfide (M00986)
